Cardiolipin Biosynthesis CL(8:0/11:0/15:0/19:0) (SMP0667570)

Organism: Rattus norvegicus
Category: Metabolite Pathway / Metabolic
Propagated by homology from SMP0226654

Description
Cardiolipin (CL) is an important component of the inner mitochondrial membrane where it constitutes about 20% of the total lipid composition. It is essential for the optimal function of numerous enzymes that are involved in mitochondrial energy metabolism (Wikipedia). Cardiolipin biosynthesis occurs mainly in the mitochondria, but there also exists an alternative synthesis route for CDP-diacylglycerol that takes place in the endoplasmic reticulum. This second route may supplement this pathway. All membrane-localized enzymes are coloured dark green in the image. First, dihydroxyacetone phosphate (or glycerone phosphate) from glycolysis is used by the cytosolic enzyme glycerol-3-phosphate dehydrogenase [NAD(+)] to synthesize sn-glycerol 3-phosphate. Second, the mitochondrial outer membrane enzyme glycerol-3-phosphate acyltransferase esterifies an acyl-group to the sn-1 position of sn-glycerol 3-phosphate to form 1-acyl-sn-glycerol 3-phosphate (lysophosphatidic acid or LPA). Third, the enzyme 1-acyl-sn-glycerol-3-phosphate acyltransferase converts LPA into phosphatidic acid (PA or 1,2-diacyl-sn-glycerol 3-phosphate) by esterifying an acyl-group to the sn-2 position of the glycerol backbone. PA is then transferred to the inner mitochondrial membrane to continue cardiolipin synthesis. Fourth, magnesium-dependent phosphatidate cytidylyltransferase catalyzes the conversion of PA into CDP-diacylglycerol. Fifth, CDP-diacylglycerol--glycerol-3-phosphate 3-phosphatidyltransferase synthesizes phosphatidylglycerophosphate (PGP). Sixth, phosphatidylglycerophosphatase and protein-tyrosine phosphatase dephosphorylates PGP to form phosphatidylglycerol (PG). Last, cardiolipin synthase catalyzes the synthesis of cardiolipin by transferring a phosphatidyl group from a second CDP-diacylglycerol to PG. It requires a divalent metal cation cofactor.

References
PMID 15057822, PMID 22673903, PMID 15489334, PMID 15632090